# Biosynthesis of unsaturated fatty acids - Streptomyces sp. 71268
KEGG pathway strz01040
Organism: Streptomyces sp. 71268 (Prokaryotes > Bacteria > Actinomycetota > Streptomyces)
Projected from a reference pathway through KEGG orthologs, so not all of it need apply to this organism.
Only part of this genome's gene assignments is listed here.
Class: Metabolism > Lipid metabolism

Reactions
(6Z,9Z,12Z,15Z,18Z,21Z)-Tetracosahexaenoyl-CoA => (2E,6Z,9Z,12Z,15Z,18Z,21Z)-Tetracosaheptaenoyl-CoA. (6Z,9Z,12Z,15Z,18Z,21Z)-Tetracosahexaenoyl-CoA + Oxygen <=> (2E,6Z,9Z,12Z,15Z,18Z,21Z)-Tetracosaheptaenoyl-CoA + Hydrogen peroxide (R07934, EC 1.3.3.6). Catalysed by acyl-CoA oxidase: OYE22_09315.
(6Z,9Z,12Z,15Z,18Z)-Tetracosapentaenoyl-CoA => (2E,6Z,9Z,12Z,15Z,18Z)-Tetracosahexaenoyl-CoA. (6Z,9Z,12Z,15Z,18Z)-Tetracosapentaenoyl-CoA + Oxygen <=> (2E,6Z,9Z,12Z,15Z,18Z)-Tetracosahexaenoyl-CoA + Hydrogen peroxide (R07950, EC 1.3.3.6). Catalysed by acyl-CoA oxidase: OYE22_09315.
Palmitoyl-CoA => Hexadecanoic acid. Palmitoyl-CoA + H2O <=> CoA + Hexadecanoic acid (R01274, EC 3.1.2.20). Catalysed by acyl-CoA thioesterase II: OYE22_22645.
